AGORA2 Streptococcus pneumoniae GA44128: Tryptophan metabolism
Organism: Streptococcus pneumoniae GA44128
8 reactions and 11 genes.

1. anthranilate synthase (ANS), EC 4.1.3.27
   chorismate + L-glutamine => anthranilate + L-glutamate + proton + Pyruvate  (cytosol)
   Genes: 760820.3.1756_2.peg or 760820.3.1757_1.peg
   MetaNetX MNXR32743

2. anthranilate phosphoribosyltransferase (ANPRT), EC 2.4.2.18
   anthranilate + 5-Phospho-alpha-D-ribose 1-diphosphate => Diphosphate + N-(5-Phospho-D-ribosyl)anthranilate  (cytosol)
   Genes: 760820.3.1755_5.peg
   MetaNetX MNXR68365

3. phosphoribosylanthranilate isomerase (PRAI), EC 5.3.1.24
   N-(5-Phospho-D-ribosyl)anthranilate <=> 1-(2-Carboxyphenylamino)-1-deoxy-D-ribulose 5-phosphate  (cytosol)
   Genes: 760820.3.1753_6.peg
   MetaNetX MNXR4422

4. indole-3-glycerol-phosphate synthase (IGPS), EC 4.1.1.48
   1-(2-Carboxyphenylamino)-1-deoxy-D-ribulose 5-phosphate + proton => C-(3-Indolyl)-glycerol 3-phosphate + Carbon dioxide + Water  (cytosol)
   Genes: 760820.3.1754_9.peg
   MetaNetX MNXR3091

5. tryptophan synthase (indoleglycerol phosphate) (TRPS1), EC 4.2.1.20
   C-(3-Indolyl)-glycerol 3-phosphate + L-serine => Glyceraldehyde 3-phosphate + Water + L-tryptophan  (cytosol)
   Genes: 760820.3.1751_10.peg or 760820.3.1752_11.peg
   MetaNetX MNXR7565

6. (1S,2R)-1-C-(indol-3-yl)glycerol 3-phosphate (TRPS3r), EC 4.2.1.20
   C-(3-Indolyl)-glycerol 3-phosphate <=> Glyceraldehyde 3-phosphate + Indole  (cytosol)
   Genes: CN71_RS11775 and CN71_RS11780
   MetaNetX MNXR9546

7. tryptophan synthase (indole) (TRPS2), EC 4.2.1.122, 4.2.1.20
   Indole + L-serine => Water + L-tryptophan  (cytosol)
   Genes: CN71_RS11775 and CN71_RS11780

8. anthranilate synthase 2 (ANS2), EC 4.1.3.27
   chorismate + Ammonium => anthranilate + Water + proton + Pyruvate  (cytosol)
   Genes: CN71_RS11800 and CN71_RS11805
   MetaNetX MNXR81688